Zeatin biosynthesis in Escherichia coli O104 H4 str Ec11 4987
Subsystem of AGORA2 Escherichia coli O104 H4 str Ec11 4987, a genome-scale metabolic model of Escherichia coli O104 H4 str Ec11 4987, version 2.01. It holds 3 reactions and 4 genes.

- ATP + Dimethylallyl diphosphate + proton <-> Isopentenyladenosine-5-triphosphate + Diphosphate in the cytosol. 2-Isopentenyl-diphosphate:ATP delta2-isopentenyltransferase, encoded by BAE69_RS09730 or WP_000259029.1 or WP_000764731.1.
- O-Acetyl-L-serine + trans-Zeatin <-> Acetate + proton + Lupinate in the cytosol. O-Acetyl-L-serine acetate-lyase (adding N6-substituted adenine), encoded by WP_001082240.1.
- ADP + Dimethylallyl diphosphate + proton <-> Isopnetenyladenosine-5-diphosphate + Diphosphate in the cytosol. 2-Isopentenyl-diphosphate:ADP delta2-isopentenyltransferase, encoded by BAE69_RS09730 or WP_000764731.1 or WP_000259029.1.

Genes: BAE69_RS09730, WP_000259029.1, WP_000764731.1, WP_001082240.1